Stanieria-Cyanosphaera (paromita98/RECONSTRUCTION-OF-GENOME-SCALE-METABOLIC-MODEL): drosopterin and aurodrosopterin biosynthesis
Organism: Stanieria cyanosphaera
6 reactions and 1 gene.

1. GTP 7,8-8,9-dihydrolase (rxn00299_c0), EC 3.5.4.16
   H2O + GTP => 2 H+ + Formate + 7,8-Dihydroneopterin 3'-triphosphate  (cytosol)
   Genes: NC_019748_1_4242135_4242677

2. formamidopyrimidine nucleoside triphosphate amidohydrolase (rxn03419_c0), EC 3.5.4.16
   H2O + Formamidopyrimidine nucleoside triphosphate <=> H+ + Formate + 2,5-Diaminopyrimidine nucleoside triphosphate  (cytosol)
   Genes: NC_019748_1_4242135_4242677

3. 2,5-Diaminopyrimidine nucleoside triphosphate mutase (rxn03421_c0), EC 3.5.4.16
   2,5-Diaminopyrimidine nucleoside triphosphate <=> 2,5-Diamino-6-(5'-triphosphoryl-3',4'-trihydroxy-2'-oxopentyl)- amino-4-oxopyrimidine  (cytosol)
   Genes: NC_019748_1_4242135_4242677

4. 2-Amino-4-hydroxy-6-(erythro-1,2,3-trihydroxypropyl) dihydropteridine triphosphate hydrolase (rxn03174_c0), EC 3.5.4.16
   2,5-Diamino-6-(5'-triphosphoryl-3',4'-trihydroxy-2'-oxopentyl)- amino-4-oxopyrimidine => H2O + 7,8-Dihydroneopterin 3'-triphosphate  (cytosol)
   Genes: NC_019748_1_4242135_4242677

5. 2-amino-4-hydroxy-6-(erythro-1,2,3-trihydroxypropyl) dihydropteridine triphosphate lyase (rxn02986_c0), EC 4.2.3.12, 4.6.1.10
   7,8-Dihydroneopterin 3'-triphosphate <=> Triphosphate + 6-Pyruvoyltetrahydropterin  (cytosol)

6. GTP 8,9-hydrolase (rxn00302_c0), EC 3.5.4.16
   H2O + GTP => H+ + Formamidopyrimidine nucleoside triphosphate  (cytosol)
   Genes: NC_019748_1_4242135_4242677